69823.0 (lanl/friendlyNets): Amino sugar and nucleotide sugar metabolism
Organism: Selenomonas sputigena
13 reactions and 10 genes.
The model file names no subsystems; reactions are grouped by the subsystem or pathway that their identifiers have in BiGG, VMH, KEGG or MetaCyc, so a group may be only a fragment of its pathway.

reaction | equation | compartment | EC | gene rule | PMID
rxn01750_c0: CDPglucose 4,6-hydro-lyase | CDP-glucose => CDP-4-dehydro-6-deoxy-D-glucose + H2O | cytosol | 4.2.1.45 | WP_265070945.1 | -
rxn08044_c0: N-acetylmuramate 6-phosphate hydro-lyase (N-acetyl-D-glucosamine 6-phosphate forming) | MurNAc 6-phosphate + H2O <=> D-Lactate + H+ + N-Acetyl-D-glucosamine 6-phosphate | cytosol | 4.2.1.126 | WP_265071501.1 | -
rxn01484_c0: N-Acetyl-D-glucosamine-6-phosphate amidohydrolase | N-Acetyl-D-glucosamine 6-phosphate + H2O <=> Acetate + D-Glucosamine phosphate | cytosol | 3.5.1.25 | WP_265071031.1 | -
rxn01485_c0: D-Glucosamine 1-phosphate 1,6-phosphomutase | D-Glucosamine1-phosphate <=> D-Glucosamine phosphate | cytosol | 5.4.2.10 | WP_265070086.1 | -
rxn02285_c0: UDP-N-acetylmuramate:NADP+ oxidoreductase | NADP + UDP-MurNAc <=> UDP-N-acetylglucosamine enolpyruvate + NADPH + H+ | cytosol | 1.1.1.158, 1.3.1.98 | WP_265071560.1 | -
rxn00016_c0: chitobiose N-acetylglucosaminohydrolase | Chitobiose + H2O => 2 N-Acetyl-D-glucosamine | cytosol | 3.2.1.52 | WP_265070905.1 | -
rxn03638_c0: Acetyl-CoA:D-glucosamine-1-phosphate N-acetyltransferase | D-Glucosamine1-phosphate + Acetyl-CoA => N-Acetyl-D-glucosamine1-phosphate + CoA + H+ | cytosol | 2.3.1.157 | WP_265070107.1 and WP_265070107.1 | -
rxn00293_c0: UTP:N-acetyl-alpha-D-glucosamine-1-phosphate uridylyltransferase | UTP + N-Acetyl-D-glucosamine1-phosphate => PPi + UDP-N-acetylglucosamine | cytosol | 2.7.7.23 | WP_265070107.1 and WP_265070107.1 | -
rxn00292_c0: UDP-N-acetyl-D-glucosamine 2-epimerase | H2O + UDP-N-acetylglucosamine => N-Acetyl-D-mannosamine + UDP | cytosol | 3.2.1.183, 5.1.3.14 | WP_265070252.1 | -
rxn01951_c0: ATP:N-acyl-D-mannosamine 6-phosphotransferase | ATP + N-Acetyl-D-mannosamine => N-Acetylmannosamine 6-phosphate + ADP + H+ | cytosol | 2.7.1.60 | WP_265071030.1 | -
rxn00297_c0: UDP-N-acetyl-D-glucosamine 2-epimerase | UDP-N-acetylglucosamine <=> UDP-N-acetyl-D-mannosamine | cytosol | 5.1.3.14 | WP_265070252.1 | -
rxn00461_c0: Phosphoenolpyruvate:UDP-N-acetyl-D-glucosamine 1-carboxyvinyl-transferase | UDP-N-acetylglucosamine + Phosphoenolpyruvate => Phosphate + UDP-N-acetylglucosamine enolpyruvate | cytosol | 2.5.1.7 | WP_265070843.1 | -
rxn00295_c0: UDP-N-acetyl-D-glucosamine 4-epimerase | UDP-N-acetylglucosamine => UDP-N-acetyl-D-galactosamine | cytosol | 5.1.3.2, 5.1.3.7 | - | -